# Cardiolipin Biosynthesis CL(19:iso/18:1(9Z)/19:iso/18:1(9Z)) (SMP0671587)

Organism: Escherichia coli O6:H1 (strain CFT073 / ATCC 700928 / UPEC)
Category: Metabolite Pathway / Metabolic

## Summary
Phospholipids are membrane components in E. coli. The major phospholipids of E. coli are phosphatidylethanolamine, phosphatidylglycerol, and cardiolipin. All phospholipids contain sn-glycerol-3-phosphate esterified with fatty acids at the sn-1 and sn-2 positions. The reaction starts from a glycerone phosphate (dihydroxyacetone phosphate) produced in glycolysis. The glycerone phosphate is transformed into an sn-glycerol 3-phosphate (glycerol 3 phosphate) by NADPH-driven glycerol-3-phosphate dehydrogenase. sn-Glycerol 3-phosphate is transformed to a 1-acyl-sn-glycerol 3-phosphate (lysophosphatidic acid). This can be achieved by an sn-glycerol-3-phosphate acyltransferase that interacts either with a long-chain acyl-CoA or with an acyl-[acp]. The 1-acyl-sn-glycerol 3-phosphate is transformed into a 1,2-diacyl-sn-glycerol 3-phosphate (phosphatidic acid) through a 1-acylglycerol-3-phosphate O-acyltransferase. This compound is then converted into a CPD-diacylglycerol through a CTP phosphatidate cytididyltransferase. CPD-diacylglycerol can be transformed either into an L-1-phosphatidylserine or an L-1-phosphatidylglycerol-phosphate through a phosphatidylserine synthase or a phosphatidylglycerophosphate synthase, respectively. The L-1-phosphatidylserine transforms into L-1-phosphatidylethanolamine through a phosphatidylserine decarboxylase. On the other hand, L-1-phosphatidylglycerol-phosphate gets transformed into an L-1-phosphatidyl-glycerol through a phosphatidylglycerophosphatase. These 2 products combine to produce a cardiolipin and an ethanolamine. The L-1 phosphatidyl-glycerol can also interact with cardiolipin synthase resulting in a glycerol and a cardiolipin.

## References
PMID 8041620, PMID 9278503, PMID 16738553, PMID 10074094, PMID 6251087, PMID 6997313, PMID 1557036, PMID 2995358, PMID 2002065, PMID 9205837, PMID 3042771, PMID 7610040, PMID 3003065, PMID 8195097, PMID 9097040, PMID 2846511, PMID 8940025